AGORA2 Bifidobacterium longum infantis ATCC 15697: Terpenoid backbone biosynthesis
Organism: Bifidobacterium longum infantis ATCC 15697
11 reactions and 8 genes.

- Glyceraldehyde 3-phosphate + H+ + Pyruvate → CO2 + 1-deoxy-D-xylulose 5-phosphate in the cytosol. 1-deoxy-D-xylulose 5-phosphate synthase (EC 4.1.3.37), encoded by 391904.8.2063.peg. MetaNetX MNXR55306.
- 1-deoxy-D-xylulose 5-phosphate + H+ + NADPH ⇌ 2-C-methyl-D-erythritol 4-phosphate + NADP+ in the cytosol. 1-deoxy-D-xylulose reductoisomerase, reversible (EC 1.1.1.267), encoded by 391904.5.peg.778. MetaNetX MNXR1818.
- 2-C-methyl-D-erythritol 4-phosphate + CTP + H+ → 4-(cytidine 5-diphospho)-2-C-methyl-D-erythritol + Diphosphate in the cytosol. 2-C-methyl-D-erythritol 4-phosphate cytidylyltransferase (EC 2.7.7.60), encoded by 391904.5.peg.353. MetaNetX MNXR69431.
- 4-(cytidine 5-diphospho)-2-C-methyl-D-erythritol + ATP → 2-phospho-4-(cytidine 5-diphospho)-2-C-methyl-D-erythritol + ADP + H+ in the cytosol. 4-(cytidine 5-diphospho)-2-C-methyl-D-erythritol kinase (EC 2.7.1.148), encoded by 391904.5.peg.2498. MetaNetX MNXR1102.
- 2-phospho-4-(cytidine 5-diphospho)-2-C-methyl-D-erythritol → 2-C-methyl-D-erythritol 2,4-cyclodiphosphate + CMP in the cytosol. 2-C-methyl-D-erythritol 2,4-cyclodiphosphate synthase (EC 4.6.1.12), encoded by 391904.5.peg.1763. MetaNetX MNXR3474.
- 2-C-methyl-D-erythritol 2,4-cyclodiphosphate + NADH → 1-hydroxy-2-methyl-2-(E)-butenyl 4-diphosphate + H2O + NAD+ in the cytosol. 2C-methyl-D-erythritol 2,4 cyclodiphosphate dehydratase (EC 1.17.7.1), encoded by 391904.5.peg.779. MetaNetX MNXR55700.
- 1-hydroxy-2-methyl-2-(E)-butenyl 4-diphosphate + H+ + NADH → Dimethylallyl diphosphate + H2O + NAD+ in the cytosol. 1-hydroxy-2-methyl-2-(E)-butenyl 4-diphosphate reductase (dmpp) (EC 1.17.1.2), encoded by 391904.5.peg.901. MetaNetX MNXR68731.
- 1-hydroxy-2-methyl-2-(E)-butenyl 4-diphosphate + H+ + NADPH ⇌ Dimethylallyl diphosphate + H2O + NADP+ in the cytosol. 4-hydroxy-3-methylbut-2-enyl diphosphate reductase (NADP), reversible (EC 1.17.1.2), encoded by 391904.5.peg.901. MetaNetX MNXR71767.
- 1-hydroxy-2-methyl-2-(E)-butenyl 4-diphosphate + H+ + NADH → H2O + Isopentenyl diphosphate + NAD+ in the cytosol. 1-hydroxy-2-methyl-2-(E)-butenyl 4-diphosphate reductase (ipdp) (EC 1.17.1.2), encoded by 391904.5.peg.901. MetaNetX MNXR55660.
- 7 Isopentenyl diphosphate + trans,trans,cis-Geranylgeranyl diphosphate → 7 Diphosphate + Undecaprenyl diphosphate in the cytosol. di-trans,poly-cis-Decaprenyl-diphosphate:isopentenyl-diphosphate (EC 2.5.1.31), encoded by 391904.5.peg.782. MetaNetX MNXR79788.
- 1-hydroxy-2-methyl-2-(E)-butenyl 4-diphosphate + H+ + NADPH → H2O + Isopentenyl diphosphate + NADP+ in the cytosol. isopentenyl-diphosphateNAD(P)+ oxidoreductase (EC 1.17.1.2), encoded by 391904.5.peg.901. MetaNetX MNXR57060.